AGORA2 Pantoea agglomerans 299R, a genome-scale metabolic model of Pantoea agglomerans 299R: subsystems with one or two reactions
Reactions are grouped by the subsystem they have in other AGORA2 strains.

Polycyclic aromatic hydrocarbon degradation
- 1-Hydroxy-2-naphthoate + 2 H+ + NADH + O2 -> 1,2-Naphthalenediol + CO2 + H2O + NAD+ in the cytoplasm. Salicylate hydroxylase (EC 1.14.13.1), encoded by F385_RS15870.
- H+ + NADH + O2 + Salicylic acid, o-Hydroxybenzoic acid -> Catechol + CO2 + H2O + NAD+ in the cytoplasm. salicylate,NADH:oxygen oxidoreductase (1-hydroxylating, decarboxylating) (EC 1.14.13.1), encoded by F385_RS15870.

Carbon fixation pathways in prokaryotes
- 3-hydroxypropanoyl-CoA(4-) <-> H2O + acryloyl-CoA(4-) in the cytoplasm. 3-Hydroxypropionyl-CoA hydro-lyase, encoded by F385_RS17800 or F385_RS05470.

Nucleotide sugar metabolism
- dTTP + D-Glucose 1-phosphate + H+ -> dTDP-glucose(2-) + Diphosphate in the cytoplasm. Glucose-1-Phosphate Thymidylyltransferase (EC 2.7.7.24), encoded by F385_RS06725.
- dTDP-glucose(2-) -> dTDP-4-dehydro-6-deoxy-alpha-D-glucose(2-) + H2O in the cytoplasm. DTDPglucose 4, 6-Dehydratase (EC 4.2.1.46), encoded by F385_RS06715 or F385_RS11975.

tRNA Charging
- L-Glutamyl-tRNA(Glu) + H+ + NADPH -> L-Glutamate 1-semialdehyde + NADP+ + tRNA (Glu) in the cytoplasm. glutamyl-tRNA reductase (EC 1.2.1.70), encoded by F385_RS08035.
- ATP + L-glutamate + tRNA (Glu) -> AMP + L-Glutamyl-tRNA(Glu) + Diphosphate in the cytoplasm. Glutamyl-tRNA synthetase (EC 6.1.1.17), encoded by F385_RS02175.

Tetrahydrobiopterin metabolism
- GTP + H2O -> 7,8-dihydroneopterin 3-triphosphate(4-) + Formate + H+ in the cytoplasm. GTP Cyclohydrolase I (EC 3.5.4.16), encoded by F385_RS17210.

Miscellaneous
- CO2 + H2O <-> H+ + Bicarbonate in the cytoplasm. Carboxylic Acid Dissociation (EC 4.2.1.1), encoded by F385_RS18730 or F385_RS05670 or F385_RS12145.

Biosynthesis of siderophore group nonribosomal peptides
- H2O + Isochorismate -> 2,3-Dihydro-2,3-dihydroxybenzoate + Pyruvate in the cytoplasm. isochorismatase (EC 3.3.2.1), encoded by F385_RS21250 or F385_RS12360.

Squalene and cholesterol synthesis
- Isopentenyl diphosphate <-> Dimethylallyl diphosphate in the cytoplasm. Isopentenyl-Diphosphate D-Isomerase (EC 5.3.3.2), encoded by F385_RS10830.

Nitrogen metabolism
- NADH + 2 Nitric oxide + 2 O2 -> H+ + NAD+ + 2 Nitrate in the cytoplasm. nitric oxide dioxygenase (EC 1.14.12.17), encoded by F385_RS01625.
- NADPH + 2 Nitric oxide + 2 O2 -> H+ + NADP+ + 2 Nitrate in the cytoplasm. nitric oxide dioxygenase (EC 1.14.12.17), encoded by F385_RS01625.

Oxidative phosphorylation
- H2O + Diphosphate -> H+ + 2 phosphate in the cytoplasm. Inorganic Diphosphatase (EC 3.6.1.1), encoded by F385_RS20590.

Lipoate metabolism
- ATP + Lipoate <-> lipoyl-AMP(1-) + Diphosphate in the cytoplasm. RE1944 (EC 2.3.1.65), encoded by F385_RS19395 or F385_RS20205.